molybdenum cofactor biosynthesis in Desulfolucanica intricata
Subsystem of 1285191.0 (lanl/friendlyNets), a genome-scale metabolic model of Desulfolucanica intricata. It holds 8 reactions and 11 genes.
The model file names no subsystems; reactions are grouped by the subsystem or pathway that their identifiers have in BiGG, VMH, KEGG or MetaCyc, so a group may be only a fragment of its pathway.

1. ATP phosphohydrolase (molybdate-importing), EC 3.6.3.29, 3.A.1.8.-
   Molybdate [extracellular space] + H2O [cytosol] + ATP [cytosol] -> Molybdate [cytosol] + ADP [cytosol] + Phosphate [cytosol] + H+ [cytosol]
   Genes: WP_066633520.1

2. adenylyl-molybdopterin:molybdate molybdate transferase (AMP-forming), EC 2.10.1.1
   5'-O-{[({[(5aR,8R,9aR)-2-amino-4-oxo-6-sulfanyl-7-sulfido-3,5,5a,8,9a,10-hexahydro-4H-pyrano[3,2-g]pteridin-8-yl]methoxy}phosphinato)oxy]phosphinato}adenosine + H+ + Molybdate -> Mo-molybdopterin + H2O + AMP  (cytosol)
   Genes: WP_066633498.1 or WP_066633501.1 or WP_066632697.1 or WP_066633486.1 or WP_066632699.1

3. adenylyltransferase and sulfurtransferase MOCS3, EC 2.7.7.80
   Carboxyadenylated-MPT-synthases + PPi -> MPT-Synthases + ATP  (cytosol)
   Genes: WP_066636453.1

4. thiocarboxylated molybdopterin synthase:cyclic pyranopterin monophosphate sulfurtransferase, EC 2.8.1.12
   Molybdopterin + 2 MPT-Synthases -> H2O + 8-amino-2,12,12-trihydroxy-4,4a,5a,6,9,10,11,11a,12,12a-decahydro-[1,3,2]dioxaphosphinino[4',5':5,6]pyrano[3,2-g]pteridine 2-oxide + 2 Thiocarboxylated-MPT-synthases  (cytosol)
   Genes: WP_066640376.1

5. rxn41896_c0, EC 2.8.1.12
   8-amino-2,12,12-trihydroxy-4,4a,5a,6,9,10,11,11a,12,12a-decahydro-[1,3,2]dioxaphosphinino[4',5':5,6]pyrano[3,2-g]pteridine 2-oxide + 2 Thiocarboxylated-MPT-synthases + H2O <-> Molybdopterin + 2 C-terminal Gly-Gly residue + 4 H+  (cytosol)
   Genes: WP_066640376.1

6. ATP:molybdopterin adenylyltransferase, EC 2.7.7.75
   ATP + Molybdopterin <-> PPi + 5'-O-{[({[(5aR,8R,9aR)-2-amino-4-oxo-6-sulfanyl-7-sulfido-3,5,5a,8,9a,10-hexahydro-4H-pyrano[3,2-g]pteridin-8-yl]methoxy}phosphinato)oxy]phosphinato}adenosine  (cytosol)
   Genes: WP_066636669.1

7. rxn45996_c0, EC 4.6.1.17
   H2O + (8S)-3',8-cyclo-7,8-dihydroguanosine 5'-triphosphate <-> PPi + 8-amino-2,12,12-trihydroxy-4,4a,5a,6,9,10,11,11a,12,12a-decahydro-[1,3,2]dioxaphosphinino[4',5':5,6]pyrano[3,2-g]pteridine 2-oxide  (cytosol)
   Genes: WP_066636663.1

8. rxn45425_c0, EC 4.1.99.22
   A(H2) + S-Adenosyl-L-methionine + GTP <-> 5'-Deoxyadenosine + an oxidized electron carrier + (8S)-3',8-cyclo-7,8-dihydroguanosine 5'-triphosphate + L-Methionine + H+  (cytosol)
   Genes: WP_066636661.1